Path2Models BMID000000142172: One carbon pool by folate
Organism: Gluconobacter oxydans H24
19 reactions and 15 genes.
The model assigns no subsystems; reactions are grouped by the KEGG pathway of their KEGG reaction, so a group may be only a fragment of its pathway. Arrows are two-way because the pipeline did not curate directions.

1. 5,10-methylenetetrahydrofolate,NADPH:dUMP C-methyltransferase (MNXR16754_i), EC 2.1.1.148
   H(+) + (6R)-5,10-methylenetetrahydrofolate + dUMP + NADPH <=> dTMP + NADP(+) + (6S)-5,6,7,8-tetrahydrofolate  (intracellular)
   Genes: B932_1676
   KEGG R06613

2. 5-methyltetrahydrofolate:NADP+ oxidoreductase (MNXR3645_i), EC 1.5.1.20, 1.7.99.5
   H(+) + (6R)-5,10-methylenetetrahydrofolate + NADPH <=> 5-methyltetrahydrofolate(2-) + NADP(+)  (intracellular)
   Genes: B932_0608 or B932_1395 or B932_2826
   KEGG R01224

3. 5-Methyltetrahydrofolate:L-homocysteine S-methyltransferase (MNXR3495_i), EC 2.1.1.13, 2.1.1.14
   L-methionine zwitterion + (6S)-5,6,7,8-tetrahydrofolate <=> homocysteine zwitterion + 5-methyltetrahydrofolate(2-)  (intracellular)
   Genes: B932_3422 or B932_0610
   KEGG R00946

4. 5-methyltetrahydrofolate:NAD+ oxidoreductase (MNXR3644_i), EC 1.5.1.20
   H(+) + NADH(2-) + (6R)-5,10-methylenetetrahydrofolate <=> 5-methyltetrahydrofolate(2-) + NAD(+)  (intracellular)
   Genes: B932_0608 or B932_1395 or B932_2826
   KEGG R07168

5. 5-methyltetrahydrofolate:ferredoxin oxidoreductase (MNXR8683_i), EC 1.5.7.1
   2 H(+) + 2 reduced ferredoxin + (6R)-5,10-methylenetetrahydrofolate <=> 2 oxidized ferredoxin + 5-methyltetrahydrofolate(2-)  (intracellular)
   Genes: B932_0608 or B932_1395 or B932_2826
   KEGG R01217

6. 5,10-methylenetetrahydrofolate:NAD+ oxidoreductase (MNXR3643_i), EC 1.5.1.15, 1.5.1.5
   (6R)-5,10-methylenetetrahydrofolate + NAD(+) <=> NADH(2-) + (6R)-5,10-methenyltetrahydrofolate  (intracellular)
   Genes: B932_1393 or B932_2827
   KEGG R01218

7. R04326 (MNXR15637_i), EC 2.1.2.2
   H2O + N(1)-(5-phospho-D-ribosyl)glycinamide(1-) + (6R)-5,10-methenyltetrahydrofolate <=> 2 H(+) + N(2)-formyl-N(1)-(5-phospho-D-ribosyl)glycinamide(2-) + (6S)-5,6,7,8-tetrahydrofolate  (intracellular)
   Genes: B932_0046
   KEGG R04326

8. 10-Formyltetrahydrofolate:5'-phosphoribosylglycinamide formyltransferase (MNXR2551_i), EC 2.1.2.2
   H(+) + N(2)-formyl-N(1)-(5-phospho-D-ribosyl)glycinamide(2-) + (6S)-5,6,7,8-tetrahydrofolate <=> 10-formyltetrahydrofolate(2-) + N(1)-(5-phospho-D-ribosyl)glycinamide(1-)  (intracellular)
   Genes: B932_0046 or B932_1950
   KEGG R04325

9. 10-Formyltetrahydrofolate:5'-phosphoribosyl-5-amino-4-imidazolecarboxamide formyltransferase (MNXR588_i), EC 2.1.2.3
   10-formyltetrahydrofolate(2-) + 5-amino-1-(5-phospho-D-ribosyl)imidazole-4-carboxamide(2-) <=> 5-formamido-1-(5-phospho-D-ribosyl)imidazole-4-carboxamide(2-) + (6S)-5,6,7,8-tetrahydrofolate  (intracellular)
   Genes: B932_1950 or B932_0046
   KEGG R04560

10. 5,10-Methylenetetrahydrofolate:glycine hydroxymethyltransferase (MNXR2619_i), EC 2.1.2.1
   (6R)-5,10-methylenetetrahydrofolate + H2O + glycine <=> L-serine + (6S)-5,6,7,8-tetrahydrofolate  (intracellular)
   Genes: B932_2687 or B932_1030
   KEGG R00945

11. S-aminomethyldihydrolipoylprotein:(6S)-tetrahydrofolate aminomethyltransferase (ammonia-forming) (MNXR55550_i), EC 2.1.2.10
   NH4(+) + dihydrolipoylprotein + (6R)-5,10-methylenetetrahydrofolate <=> (6S)-5,6,7,8-tetrahydrofolate + S(8)-aminomethyldihydrolipoylprotein  (intracellular)
   Genes: B932_1030 or B932_2687
   KEGG R04125

12. 10-Formyltetrahydrofolate amidohydrolase (MNXR2317_i), EC 3.5.1.10
   H2O + 10-formyltetrahydrofolate(2-) <=> H(+) + formate + (6S)-5,6,7,8-tetrahydrofolate  (intracellular)
   Genes: B932_2800
   KEGG R00944

13. Formate:tetrahydrofolate ligase (ADP-forming) (MNXR2319_i), EC 3.5.4.9, 6.3.4.3
   ATP + formate + (6S)-5,6,7,8-tetrahydrofolate <=> 10-formyltetrahydrofolate(2-) + ADP + phosphate  (intracellular)
   Genes: B932_0046 or B932_1950
   KEGG R00943

14. 5,10-Methenyltetrahydrofolate 5-hydrolase (decyclizing) (MNXR3641_i), EC 3.5.4.9, 6.3.4.3
   H2O + (6R)-5,10-methenyltetrahydrofolate <=> H(+) + 10-formyltetrahydrofolate(2-)  (intracellular)
   Genes: B932_1393 or B932_2827
   KEGG R01655

15. 10-Formyltetrahydrofolate:L-methionyl-tRNA N-formyltransferase (MNXR55425_i), EC 2.1.2.9
   (6S)-5,6,7,8-tetrahydrofolate + N-formylmethionyl-tRNA(fMet) <=> 10-formyltetrahydrofolate(2-) + Met-tRNA(Met)  (intracellular)
   Genes: B932_0234
   KEGG R03940

16. 5,10-Methylenetetrahydrofolate:D-alanine 2-hydroxymethyltransferase (MNXR14750_i), EC 2.1.2.7
   D-alanine zwitterion + (6R)-5,10-methylenetetrahydrofolate + H2O <=> 2-methylserine zwitterion + (6S)-5,6,7,8-tetrahydrofolate  (intracellular)
   Genes: B932_1030 or B932_2687
   KEGG R01225

17. 5,10-methylenetetrahydrofolate:NADP+ oxidoreductase (MNXR3642_i), EC 1.5.1.5
   (6R)-5,10-methylenetetrahydrofolate + NADP(+) <=> (6R)-5,10-methenyltetrahydrofolate + NADPH  (intracellular)
   Genes: B932_1393 or B932_2827
   KEGG R01220

18. 5-Formyltetrahydrofolate cyclo-ligase (ADP-forming) (MNXR55443_i), EC 6.3.3.2
   H(+) + ATP + 5-Formyltetrahydrofolate <=> H(+) + (6R)-5,10-methenyltetrahydrofolate + ADP + phosphate  (intracellular)
   Genes: B932_2168
   KEGG R02301

19. S-Aminomethyldihydrolipoylprotein:(6S)-tetrahydrofolate aminomethyltransferase (ammonia-forming) (MNXR55428_i), EC 2.1.2.10
   H2O + (6R)-5,10-methenyltetrahydrofolate <=> H(+) + 5-Formyltetrahydrofolate  (intracellular)
   Genes: B932_1030
   KEGG R02300